One subsystem of AGORA2 Escherichia coli JB1 95, a genome-scale metabolic model of Escherichia coli JB1 95, version 2.01: 16 reactions and 29 genes.

1. 2-Hydroxybutyrate:NAD+ Oxidoreductase, EC 1.1.1.27
   2-Hydroxybutyrate + Nicotinamide adenine dinucleotide <-> 2-Oxobutanoate + proton + Nicotinamide adenine dinucleotide - reduced  (cytosol)
   Genes: ECJB195_RS00075
   Rhea 36374; KEGG R01000; MetaNetX MNXR94796

2. 2-Oxobutanoate formate lyase, EC 2.3.1.54
   2-Oxobutanoate + Coenzyme A -> Formate + Propanoyl-CoA  (cytosol)
   Genes: (ECJB195_RS15575 or ECJB195_RS25495 or ECJB195_RS12215) or ECJB195_RS12215
   MetaNetX MNXR3938

3. 2-Methylcitrate Synthase, EC 2.3.3.5
   Water + Oxaloacetate + Propanoyl-CoA -> 2-methylcitrate(3-) + Coenzyme A + proton  (cytosol)
   Genes: (WP_001285912.1 or ECJB195_RS06255) or ECJB195_RS09295
   Rhea 23783; KEGG R00931; MetaNetX MNXR101417

4. 2-methylcitrate dehydratase, EC 4.2.1.79
   2-methylcitrate(3-) -> (Z)-but-2-ene-1,2,3-tricarboxylate + Water  (cytosol)
   Genes: WP_001275861.1 or ECJB195_RS06250
   MetaNetX MNXR33677

5. 2-methylisocitrate dehydratase, EC 4.2.1.99
   (Z)-but-2-ene-1,2,3-tricarboxylate + Water -> (2S,3R)-3-hydroxybutane-1,2,3-tricarboxylate  (cytosol)

6. methylisocitrate lyase, EC 4.1.3.30
   (2S,3R)-3-hydroxybutane-1,2,3-tricarboxylate <-> Pyruvate + Succinate  (cytosol)
   Genes: WP_000052197.1 or ECJB195_RS06260
   MetaNetX MNXR3442

7. Malonyl CoA pyruvate carboxytransferase
   Malonyl-CoA + Pyruvate <-> Acetyl-CoA + Oxaloacetate  (cytosol)
   Genes: ECJB195_RS16055
   MetaNetX MNXR14578

8. S 2 Methyl 3 oxopropanoyl CoA pyruvate carboxyltransferase
   (S)-methylmalonyl-CoA(5-) + Pyruvate <-> Oxaloacetate + Propanoyl-CoA  (cytosol)
   Genes: ECJB195_RS16055
   MetaNetX MNXR84576

9. Phosphate acetyltransferase, EC 2.3.1.8
   hydrogenphosphate + Propanoyl-CoA -> Coenzyme A + Propanoyl phosphate  (cytosol)
   Genes: WP_000086739.1 or ECJB195_RS17385
   MetaNetX MNXR4501

10. Propionate kinase, EC 2.7.2.1
   ADP + Propanoyl phosphate <-> ATP + Propionate  (cytosol)
   Genes: (WP_000095707.1 or ECJB195_RS17380 or ECJB195_RS12220) or (ECJB195_RS12220 or WP_001297162.1) or (WP_001297162.1 or ECJB195_RS12220)
   MetaNetX MNXR4375

11. Acetate Coenzyme A Ligase (ADP-Forming), EC 6.2.1.13
   ATP + Coenzyme A + Propionate -> ADP + hydrogenphosphate + Propanoyl-CoA  (cytosol)
   Genes: ECJB195_RS06245 and (ECJB195_RS22375 or WP_000078239.1)
   MetaNetX MNXR95221

12. Acetyl Coenzyme A Synthase (Propionate), EC 6.2.1.17
   ATP + Coenzyme A + Propionate -> AMP + Propanoyl-CoA + Diphosphate  (cytosol)
   Genes: ECJB195_RS06245
   MetaNetX MNXR95222

13. 3-Hydroxypropionate Dehydrogenase, EC 1.1.1.59
   3-hydroxypropionate + Nicotinamide adenine dinucleotide <-> proton + 3-oxopropanoate + Nicotinamide adenine dinucleotide - reduced  (cytosol)
   Genes: ECJB195_RS07555
   MetaNetX MNXR161

14. 3-Oxopropanoate:NADP+ oxidoreductase (decarboxylating, CoA-acetylating)
   Coenzyme A + 3-oxopropanoate + Nicotinamide adenine dinucleotide phosphate <-> proton + Malonyl-CoA + Nicotinamide adenine dinucleotide phosphate - reduced  (cytosol)
   Genes: WP_000799956.1 or ECJB195_RS13700 or WP_001289165.1
   MetaNetX MNXR8994

15. Acetoacetyl Coenzyme A:Acetate Coa-Transferase, EC 6.2.1.16
   Acetoacetate + ATP + Coenzyme A -> Acetoacetyl-CoA + AMP + Diphosphate  (cytosol)
   Genes: unknown gene and (WP_032178801.1 or ECJB195_RS0227690)
   Rhea 16120; KEGG R01357; MetaNetX MNXR95136

16. Methylmalonyl-CoA mutase, EC 5.4.99.2
   Succinyl-CoA <-> (R)-methylmalonyl-CoA(5-)  (cytosol)
   Genes: ECJB195_RS10015 or WP_000073248.1
   MetaNetX MNXR3604

Genes: ECJB195_RS00075, ECJB195_RS07555, WP_032178801.1, ECJB195_RS0227690, ECJB195_RS06245, ECJB195_RS22375, WP_000078239.1, ECJB195_RS16055, WP_001275861.1, ECJB195_RS06250, WP_000052197.1, ECJB195_RS06260, WP_001285912.1, ECJB195_RS06255, ECJB195_RS09295, ECJB195_RS10015, WP_000073248.1, WP_000799956.1, ECJB195_RS13700, WP_001289165.1, ECJB195_RS15575, ECJB195_RS25495, ECJB195_RS12215, WP_000095707.1, ECJB195_RS17380, ECJB195_RS12220, WP_001297162.1, WP_000086739.1, ECJB195_RS17385

Subsystem: Propanoate metabolism